Pathway: Nitrogen metabolism - Streptococcus pyogenes MGAS315 (serotype M3)
KEGG pathway spg00910
Organism: Streptococcus pyogenes MGAS315 (serotype M3) (Prokaryotes > Bacteria > Bacilli > Streptococcus)
Derived from the reference map by orthology, which does not show that the pathway is active here.
Class: Metabolism > Energy metabolism

[Reactions]
- Carbamoyl phosphate => Carbamate. ATP + Carbamate <=> ADP + Carbamoyl phosphate (R01395, EC 2.7.2.2). Catalysed by carbamate kinase: arcC (SpyM3_1191).
- Ammonia => L-Glutamine. ATP + L-Glutamate + Ammonia <=> ADP + Orthophosphate + L-Glutamine (R00253, EC 6.3.1.2). Catalysed by glutamine synthetase: glnA (SpyM3_1621).
- CO2 => HCO3-. HCO3- + H+ <=> CO2 + H2O (R10092, EC 4.2.1.1). Catalysed by carbonic anhydrase: SpyM3_0168.
